methylerythritol phosphate pathway I in an organism or community that the file does not name
Subsystem of ectocyc (bioasp/meneco), a genome-scale metabolic model of an organism or community that the file does not name. It holds 5 reactions.
The model file names no subsystems; reactions are grouped by the subsystem or pathway that their identifiers have in BiGG, VMH, KEGG or MetaCyc, so a group may be only a fragment of its pathway.

- 1-hydroxy-2-methyl-2-(E)-butenyl 4-diphosphate: C5H9O8P2 + NAD(P)H: + H+: H => isopentenyl diphosphate: C5H9O7P2 + NAD(P)+: + H2O: H2O in the CCO-CYTOSOL. isopentenyl-diphosphate:NAD(P)+ oxidoreductase, no gene assigned.
- 1-hydroxy-2-methyl-2-(E)-butenyl 4-diphosphate: C5H9O8P2 + NAD(P)H: + H+: H => dimethylallyl diphosphate: C5H9O7P2 + NAD(P)+: + H2O: H2O in the CCO-CYTOSOL. dimethyallyl diphosphate:NADP+ oxidoreductase, no gene assigned.
- H+: H + pyruvate: C3H3O3 + D-glyceraldehyde-3-phosphate: C3H5O6P => 1-deoxy-D-xylulose 5-phosphate: C5H9O7P + CO2: CO2 in the CCO-CYTOSOL. 1-Deoxy-D-xylulose-5-phosphate pyruvate-lyase (carboxylating), no gene assigned.
- 1-deoxy-D-xylulose 5-phosphate: C5H9O7P + NADPH: C21H26N7O17P3 + H+: H => 2-C-methyl-D-erythritol-4-phosphate: C5H11O7P + NADP+: C21H25N7O17P3 in the CCO-CYTOSOL. 1-Deoxy-D-xylulose-5-phosphate isomeroreductase, no gene assigned.
- 2-phospho-4-(cytidine 5'-diphospho)-2-C-methyl-D-erythritol: C14H22N3O17P3 => 2-C-methyl-D-erythritol-2,4-cyclodiphosphate: C5H10O9P2 + CMP: C9H12N3O8P in the CCO-CYTOSOL. 2-Phospho-4-(cytidine 5'-diphospho)-2-C-methyl-D-erythritol, no gene assigned.